# Metabolic pathways - Chryseobacterium sp. (part 4 of 5)
KEGG pathway chra01100
Organism: Chryseobacterium sp. (Prokaryotes > Bacteria > Bacteroidota > Chryseobacterium)
The steps and any description are KEGG's general ones. This genome's genes are matched to them by orthology.
Only part of this genome's gene assignments is listed here.

Further reactions
* (S)-Dihydroorotate <=> Orotate. (S)-Dihydroorotate + Quinone <=> Orotate + Hydroquinone (R01868, EC 1.3.5.2). Catalysed by dihydroorotate dehydrogenase: F7R58_00455.
* Orotate + 5-Phospho-alpha-D-ribose 1-diphosphate <=> Orotidine 5'-phosphate. Orotidine 5'-phosphate + Diphosphate <=> Orotate + 5-Phospho-alpha-D-ribose 1-diphosphate (R01870, EC 2.4.2.10). Catalysed by uridine monophosphate synthetase: F7R58_02535.
* Orotidine 5'-phosphate <=> UMP. Orotidine 5'-phosphate <=> UMP + CO2 (R00965, EC 4.1.1.23). Catalysed by uridine monophosphate synthetase: F7R58_02535.
* 5-Hydroxyisourate <=> 5-Hydroxy-2-oxo-4-ureido-2,5-dihydro-1H-imidazole-5-carboxylate. 5-Hydroxyisourate + H2O <=> 5-Hydroxy-2-oxo-4-ureido-2,5-dihydro-1H-imidazole-5-carboxylate (R06601, EC 3.5.2.17). Catalysed by 5-hydroxyisourate hydrolase: uraH (F7R58_07885).
* L-Cystathionine <=> L-Cysteine. L-Cystathionine + H2O <=> L-Cysteine + Ammonia + 2-Oxobutanoate (R01001, EC 4.4.1.1). Catalysed by cystathionine gamma-lyase: F7R58_05295.
* 7,8-Dihydroneopterin 3'-triphosphate <=> 6-Pyruvoyltetrahydropterin. 7,8-Dihydroneopterin 3'-triphosphate <=> 6-Pyruvoyltetrahydropterin + Triphosphate (R04286, EC 4.2.3.12). Catalysed by 6-pyruvoyltetrahydropterin/6-carboxytetrahydropterin synthase: F7R58_09770.
* Ammonia <=> L-Glutamine. ATP + L-Glutamate + Ammonia <=> ADP + Orthophosphate + L-Glutamine (R00253, EC 6.3.1.2). Catalysed by glutamine synthetase: F7R58_00355.
* Chorismate <=> Anthranilate. Chorismate + Ammonia <=> Anthranilate + Pyruvate + H2O (R00985, EC 4.1.3.27). Catalysed by anthranilate synthase component II: F7R58_04715.
* Chorismate <=> Anthranilate. Chorismate + L-Glutamine <=> Anthranilate + Pyruvate + L-Glutamate (R00986, EC 4.1.3.27). Catalysed by anthranilate synthase component II: F7R58_04715.
* (2R)-3-Sulfolactate <=> 3-Sulfopyruvate. (2R)-3-Sulfolactate + NAD+ <=> 3-Sulfopyruvate + NADH + H+ (R07136, EC 1.1.1.37). Catalysed by malate dehydrogenase: F7R58_05255.
* L-Serine <=> Pyruvate. L-Serine <=> Pyruvate + Ammonia (R00220, EC 4.3.1.17). Catalysed by L-serine dehydratase: F7R58_08640.
* 3-Aminopropanal <=> beta-Alanine. 3-Aminopropanal + NAD+ + H2O <=> beta-Alanine + NADH + H+ (R00904, EC 1.2.1.3). Catalysed by aldehyde dehydrogenase (NAD+): F7R58_06305.
* L-Glutamate + L-Cysteine <=> gamma-L-Glutamyl-L-cysteine. ATP + L-Glutamate + L-Cysteine <=> ADP + Orthophosphate + gamma-L-Glutamyl-L-cysteine (R00894, EC 6.3.2.2). Catalysed by glutamate---cysteine ligase / carboxylate-amine ligase: F7R58_03590.
* N4-Acetylaminobutanal <=> 4-Acetamidobutanoate. N4-Acetylaminobutanal + NAD+ + H2O <=> 4-Acetamidobutanoate + NADH + H+ (R05050, EC 1.2.1.3). Catalysed by aldehyde dehydrogenase (NAD+): F7R58_06305.
* (S)-Malate <=> Pyruvate + CO2. (S)-Malate + NADP+ <=> Pyruvate + CO2 + NADPH + H+ (R00216, EC 1.1.1.40). Catalysed by malate dehydrogenase (oxaloacetate-decarboxylating)(NADP+): F7R58_02425.
* 1-Acyl-sn-glycerol 3-phosphate <=> Phosphatidate. Phosphatidate + CoA <=> 1-Acyl-sn-glycerol 3-phosphate + Acyl-CoA (R02241, EC 2.3.1.51). Catalysed by 1-acyl-sn-glycerol-3-phosphate acyltransferase: F7R58_02405.
* 2,5-Dioxopentanoate <=> 2-Oxoglutarate. 2,5-Dioxopentanoate + NADP+ + H2O <=> 2-Oxoglutarate + NADPH + H+ (R00264, EC 1.2.1.3). Catalysed by aldehyde dehydrogenase (NAD+): F7R58_06305.
* L-Ornithine <=> L-Glutamate 5-semialdehyde. L-Ornithine + 2-Oxoglutarate <=> L-Glutamate 5-semialdehyde + L-Glutamate (R00667, EC 2.6.1.13). Catalysed by ornithine--oxo-acid transaminase: rocD (F7R58_11035).
* UDP-N-acetyl-D-galactosamine <=> UDP-N-acetyl-D-galactosaminuronic acid. UDP-N-acetyl-D-galactosamine + 2 NAD+ + H2O <=> UDP-N-acetyl-D-galactosaminuronic acid + 2 NADH + 2 H+ (R06894, EC 1.1.1.-). Catalysed by UDP-N-acetyl-D-glucosamine/UDP-N-acetyl-D-galactosamine dehydrogenase: F7R58_09390.
* alpha-Carotene <=> Zeinoxanthin. alpha-Carotene + 2 Reduced ferredoxin + H+ + Oxygen <=> Zeinoxanthin + 2 Oxidized ferredoxin + H2O (R07530, EC 1.14.15.24). Catalysed by beta-carotene 3-hydroxylase: F7R58_04800.
* Canthaxanthin <=> Phoenicoxanthin. Canthaxanthin + 2 Reduced ferredoxin + H+ + Oxygen <=> Phoenicoxanthin + 2 Oxidized ferredoxin + H2O (R07568, EC 1.14.15.24). Catalysed by beta-carotene 3-hydroxylase: F7R58_04800.
* Phoenicoxanthin <=> Astaxanthin. Phoenicoxanthin + 2 Reduced ferredoxin + H+ + Oxygen <=> Astaxanthin + 2 Oxidized ferredoxin + H2O (R07572, EC 1.14.15.24). Catalysed by beta-carotene 3-hydroxylase: F7R58_04800.
* 1,6-Anhydro-N-acetyl-beta-muramate <=> N-Acetylmuramic acid 6-phosphate. ATP + 1,6-Anhydro-N-acetyl-beta-muramate + H2O <=> ADP + N-Acetylmuramic acid 6-phosphate (R12755, EC 2.7.1.170). Catalysed by anhydro-N-acetylmuramic acid kinase: F7R58_05215.
* Chorismate <=> Prephenate (R01715, EC 5.4.99.5). Catalysed by chorismate mutase: F7R58_06585.
* Phenylpyruvate <=> L-Phenylalanine. L-Phenylalanine + 2-Oxoglutarate <=> Phenylpyruvate + L-Glutamate (R00694, EC 2.6.1.1). Catalysed by aspartate aminotransferase: F7R58_06485, F7R58_10060.
* Succinate semialdehyde <=> Succinate. Succinate semialdehyde + NAD+ + H2O <=> Succinate + NADH + H+ (R00713, EC 1.2.1.16). Catalysed by succinate-semialdehyde dehydrogenase / glutarate-semialdehyde dehydrogenase: F7R58_10655.
* Succinate semialdehyde <=> Succinate. Succinate semialdehyde + NADP+ + H2O <=> Succinate + NADPH + H+ (R00714, EC 1.2.1.16, 1.2.1.79). Catalysed by succinate-semialdehyde dehydrogenase / glutarate-semialdehyde dehydrogenase: F7R58_10655.
* alpha-D-Glucose 6-phosphate <=> D-Glucose 1-phosphate. D-Glucose 1-phosphate <=> alpha-D-Glucose 6-phosphate (R00959, EC 5.4.2.2). Catalysed by phosphoglucomutase: F7R58_05955.
* L-Ornithine <=> D-Ornithine (R00672, EC 5.1.1.12). Catalysed by ornithine racemase: F7R58_07990.
* Hexadecanoic acid <=> Palmitoyl-CoA. ATP + Hexadecanoic acid + CoA <=> AMP + Palmitoyl-CoA + Diphosphate (R01280, EC 6.2.1.3). Catalysed by long-chain-fatty-acid---CoA ligase: F7R58_04175, F7R58_08430.
* Ubiquinone + NADH + H+ => Ubiquinol + NAD+. Ubiquinone + NADH + H+ + 4 H+ <=> Ubiquinol + NAD+ + 4 H+ (R11945, EC 7.1.1.2). Catalysed by NADH-quinone oxidoreductase subunit A: F7R58_02925; NADH-quinone oxidoreductase subunit B: F7R58_02920; NADH-quinone oxidoreductase subunit C: F7R58_02915; NADH-quinone oxidoreductase subunit D: F7R58_02910; NADH-quinone oxidoreductase subunit E: F7R58_02905; NADH-quinone oxidoreductase subunit F: nuoF (F7R58_02900), F7R58_12220; NADH-quinone oxidoreductase subunit G: F7R58_02895; NADH-quinone oxidoreductase subunit H: nuoH (F7R58_02890); NADH-quinone oxidoreductase subunit I: F7R58_02885; NADH-quinone oxidoreductase subunit J: F7R58_02880; NADH-quinone oxidoreductase subunit K: nuoK (F7R58_02875); NADH-quinone oxidoreductase subunit L: nuoL (F7R58_02870); NADH-quinone oxidoreductase subunit M: F7R58_02865.
* D-Ribose 5-phosphate <=> 5-Phospho-alpha-D-ribose 1-diphosphate. ATP + D-Ribose 5-phosphate <=> AMP + 5-Phospho-alpha-D-ribose 1-diphosphate (R01049, EC 2.7.6.1). Catalysed by ribose-phosphate pyrophosphokinase: F7R58_00225.
* 2-Oxoadipate <=> Glutaryl-CoA. 2-Oxoadipate + CoA + NAD+ <=> Glutaryl-CoA + CO2 + NADH + H+ (R01933, EC 1.2.1.-). Catalysed by dihydrolipoyl dehydrogenase: lpdA; 2-oxoglutarate dehydrogenase E2 component (dihydrolipoamide succinyltransferase): odhB, F7R58_06280.
* Malonyl-[acyl-carrier protein] + Hexadecanoyl-[acp] <=> 3-Oxostearoyl-[acp]. Hexadecanoyl-[acp] + Malonyl-[acyl-carrier protein] <=> 3-Oxostearoyl-[acp] + Acyl-carrier protein + CO2 (R07762, EC 2.3.1.179, 2.3.1.41). Catalysed by 3-oxoacyl-[acyl-carrier-protein] synthase I: F7R58_11610; 3-oxoacyl-[acyl-carrier-protein] synthase II: fabF, F7R58_11550.
* 3-Oxostearoyl-[acp] <=> (3R)-3-Hydroxyoctadecanoyl-[acyl-carrier protein]. 3-Oxostearoyl-[acp] + NADPH + H+ <=> (3R)-3-Hydroxyoctadecanoyl-[acyl-carrier protein] + NADP+ (R07763, EC 1.1.1.100). Catalysed by 3-oxoacyl-[acyl-carrier protein] reductase: fabG.
* (3R)-3-Hydroxyoctadecanoyl-[acyl-carrier protein] <=> (2E)-Octadecenoyl-[acp]. (3R)-3-Hydroxyoctadecanoyl-[acyl-carrier protein] <=> (2E)-Octadecenoyl-[acp] + H2O (R07764, EC 2.3.1.-, 4.2.1.-). Catalysed by 3-hydroxyacyl-[acyl-carrier-protein] dehydratase: F7R58_11575.
* (2E)-Octadecenoyl-[acp] <=> Octadecanoyl-[acyl-carrier protein]. (2E)-Octadecenoyl-[acp] + NADH + H+ <=> Octadecanoyl-[acyl-carrier protein] + NAD+ (R07765, EC 1.3.1.9). Catalysed by enoyl-[acyl-carrier protein] reductase I: F7R58_03760; enoyl-[acyl-carrier protein] reductase II: F7R58_09070.
* Octanoic acid <=> [Lipoyl-carrier protein E2]-N6-octanoyl-L-lysine. ATP + Octanoic acid + Lipoyl-carrier protein E2 <=> [Lipoyl-carrier protein E2]-N6-octanoyl-L-lysine + AMP + Diphosphate (R12429, EC 6.3.1.20). Catalysed by lipoate---protein ligase: F7R58_11290.
* Links beta-Carotene and Zeaxanthin. beta-Carotene + 4 Reduced ferredoxin + 2 H+ + 2 Oxygen <=> Zeaxanthin + 4 Oxidized ferredoxin + 2 H2O (R09747, EC 1.14.15.24). Catalysed by beta-carotene 3-hydroxylase: F7R58_04800.
* Acyl-carrier protein <=> Pantetheine 4'-phosphate. Acyl-carrier protein + H2O <=> Pantetheine 4'-phosphate + Apo-[acyl-carrier protein] (R01623, EC 3.1.4.14). Catalysed by acyl carrier protein phosphodiesterase: F7R58_10530.
* Hexadecanoyl-[acp] <=> Hexadecenoyl-[acyl-carrier protein]. Hexadecanoyl-[acp] + 2 Reduced ferredoxin + Oxygen + 2 H+ <=> Hexadecenoyl-[acyl-carrier protein] + 2 Oxidized ferredoxin + 2 H2O (R08161, EC 1.14.19.2). Catalysed by acyl-[acyl-carrier protein] desaturase: F7R58_03800.
* Acetoacetyl-CoA <=> Acetoacetate. Succinyl-CoA + Acetoacetate <=> Succinate + Acetoacetyl-CoA (R00410, EC 2.8.3.5). Catalysed by 3-oxoacid CoA-transferase subunit A: F7R58_08150; 3-oxoacid CoA-transferase subunit B: F7R58_08140.
* Acetoacetyl-CoA <=> (S)-3-Hydroxybutanoyl-CoA. (S)-3-Hydroxybutanoyl-CoA + NADP+ <=> Acetoacetyl-CoA + NADPH + H+ (R01976, EC 1.1.1.157). Catalysed by 3-hydroxybutyryl-CoA dehydrogenase: F7R58_02090, F7R58_05410.
* Propanoyl-CoA <=> 2-Methylacetoacetyl-CoA. Propanoyl-CoA + Acetyl-CoA <=> CoA + 2-Methylacetoacetyl-CoA (R00927, EC 2.3.1.16). Catalysed by acetyl-CoA acyltransferase: F7R58_06360.
* Fumarate <=> L-Aspartate. L-Aspartate <=> Fumarate + Ammonia (R00490, EC 4.3.1.1). Catalysed by aspartate ammonia-lyase: aspA (F7R58_02805).
* L-Glutamate <=> L-Glutamine. L-Glutamine + H2O <=> L-Glutamate + Ammonia (R00256, EC 6.3.5.5). Catalysed by carbamoyl-phosphate synthase large subunit: carB; carbamoyl-phosphate synthase small subunit: carA.
* 2-Oxoglutaramate <=> 2-Oxoglutarate. 2-Oxoglutaramate + H2O <=> 2-Oxoglutarate + Ammonia (R00269, EC 3.5.1.3). Catalysed by omega-amidase: F7R58_11930.
* L-Glutamate <=> D-Glutamate (R00260, EC 5.1.1.3). Catalysed by glutamate racemase: F7R58_02515.
* L-Glutamate <=> (S)-1-Pyrroline-5-carboxylate. (S)-1-Pyrroline-5-carboxylate + NAD+ + 2 H2O <=> L-Glutamate + NADH + H+ (R00707, EC 1.2.1.88). Catalysed by 1-pyrroline-5-carboxylate dehydrogenase: pruA.
* (4R)-4-Hydroxy-2-oxoglutarate <=> L-erythro-4-Hydroxyglutamate. L-erythro-4-Hydroxyglutamate + 2-Oxoglutarate <=> (4R)-4-Hydroxy-2-oxoglutarate + L-Glutamate (R05052, EC 2.6.1.1). Catalysed by aspartate aminotransferase: F7R58_06485, F7R58_10060.
* L-erythro-4-Hydroxyglutamate <=> L-1-Pyrroline-3-hydroxy-5-carboxylate. L-1-Pyrroline-3-hydroxy-5-carboxylate + NAD+ + 2 H2O <=> L-erythro-4-Hydroxyglutamate + NADH + H+ (R04444, EC 1.2.1.88). Catalysed by 1-pyrroline-5-carboxylate dehydrogenase: pruA.
* L-erythro-4-Hydroxyglutamate <=> L-1-Pyrroline-3-hydroxy-5-carboxylate. L-1-Pyrroline-3-hydroxy-5-carboxylate + NADP+ + 2 H2O <=> L-erythro-4-Hydroxyglutamate + NADPH + H+ (R04445, EC 1.2.1.88). Catalysed by 1-pyrroline-5-carboxylate dehydrogenase: pruA.
* L-erythro-4-Hydroxyglutamate <=> L-4-Hydroxyglutamate semialdehyde. L-erythro-4-Hydroxyglutamate + NADH + H+ <=> L-4-Hydroxyglutamate semialdehyde + NAD+ + H2O (R05051, EC 1.2.1.88). Catalysed by 1-pyrroline-5-carboxylate dehydrogenase: pruA.
* Glycine <=> L-2-Amino-3-oxobutanoic acid. Acetyl-CoA + Glycine <=> CoA + L-2-Amino-3-oxobutanoic acid (R00371, EC 2.3.1.29). Catalysed by glycine C-acetyltransferase: kbl (F7R58_04680), F7R58_06020.
* Glycine <=> L-Threonine. L-Threonine <=> Glycine + Acetaldehyde (R00751, EC 4.1.2.48). Catalysed by threonine aldolase: F7R58_05100.
* Acetate <=> Acetyl adenylate. ATP + Acetate <=> Diphosphate + Acetyl adenylate (R00316, EC 6.2.1.1). Catalysed by acetyl-CoA synthetase: acs.
* Acetyl adenylate <=> Acetyl-CoA. Acetyl adenylate + CoA <=> AMP + Acetyl-CoA (R00236, EC 6.2.1.1). Catalysed by acetyl-CoA synthetase: acs.
* Acetaldehyde <=> Acetate. Acetaldehyde + NAD+ + H2O <=> Acetate + NADH + H+ (R00710, EC 1.2.1.3). Catalysed by aldehyde dehydrogenase (NAD+): F7R58_06305.
* Acetaldehyde <=> Acetate. Acetaldehyde + NADP+ + H2O <=> Acetate + NADPH + H+ (R00711, EC 1.2.1.-). Catalysed by aldehyde dehydrogenase: F7R58_02855.
* alpha-D-Ribose 1,2-cyclic phosphate 5-phosphate <=> D-Ribose 1,5-bisphosphate. alpha-D-Ribose 1,2-cyclic phosphate 5-phosphate + H2O <=> D-Ribose 1,5-bisphosphate (R10205, EC 3.1.4.55). Catalysed by phosphoribosyl 1,2-cyclic phosphate phosphodiesterase: F7R58_09030.
* Pyruvate <=> Acetyl-CoA. Pyruvate + CoA + NAD+ <=> Acetyl-CoA + CO2 + NADH + H+ (R00209, EC 1.2.1.104). Catalysed by pyruvate dehydrogenase E1 component subunit alpha: pdhA (F7R58_06705); pyruvate dehydrogenase E1 component subunit beta: F7R58_09645; dihydrolipoyl dehydrogenase: lpdA; pyruvate dehydrogenase E2 component (dihydrolipoyllysine-residue acetyltransferase): F7R58_06700.
* Pyruvate <=> L-Cysteine. L-Cysteine + H2O <=> Hydrogen sulfide + Pyruvate + Ammonia (R00782, EC 4.4.1.1). Catalysed by cystathionine gamma-lyase: F7R58_05295.
* L-Cystine <=> Thiocysteine. L-Cystine + H2O <=> Pyruvate + Ammonia + Thiocysteine (R02408, EC 4.4.1.1). Catalysed by cystathionine gamma-lyase: F7R58_05295.
* L-Cysteate <=> 3-Sulfopyruvate. L-Cysteate + 2-Oxoglutarate <=> 3-Sulfopyruvate + L-Glutamate (R02433, EC 2.6.1.1). Catalysed by aspartate aminotransferase: F7R58_06485, F7R58_10060.
* D-Alanine <=> D-Alanyl-D-alanine. ATP + 2 D-Alanine <=> ADP + Orthophosphate + D-Alanyl-D-alanine (R01150, EC 6.3.2.4). Catalysed by D-alanine-D-alanine ligase: F7R58_02490.
* 3-Sulfinylpyruvate <=> 3-Sulfino-L-alanine. 3-Sulfino-L-alanine + 2-Oxoglutarate <=> 3-Sulfinylpyruvate + L-Glutamate (R02619, EC 2.6.1.1). Catalysed by aspartate aminotransferase: F7R58_06485, F7R58_10060.
* L-Cysteine + [Enzyme]-cysteine <=> [Enzyme]-S-sulfanylcysteine. [Enzyme]-cysteine + L-Cysteine <=> [Enzyme]-S-sulfanylcysteine + L-Alanine (R07460, EC 2.8.1.7). Catalysed by cysteine desulfurase: F7R58_10205.
* Mercaptopyruvate <=> L-Cysteine. L-Cysteine + 2-Oxoglutarate <=> Mercaptopyruvate + Glutamate (R00896, EC 2.6.1.1). Catalysed by aspartate aminotransferase: F7R58_06485, F7R58_10060.
* Phosphoenolpyruvate <=> Pyruvate. Nucleoside triphosphate + Pyruvate <=> NDP + Phosphoenolpyruvate (R02320, EC 2.7.1.40). Catalysed by pyruvate kinase: pyk.
* Oxaloacetate <=> L-Aspartate. L-Aspartate + H2O + Oxygen <=> Oxaloacetate + Ammonia + Hydrogen peroxide (R00357, EC 1.4.3.16). Catalysed by L-aspartate oxidase: nadB.
* 2-Oxoglutarate <=> Succinyl-CoA. 2-Oxoglutarate + CoA + NAD+ <=> Succinyl-CoA + CO2 + NADH + H+ (R08549, EC 1.2.1.105). Catalysed by 2-oxoglutarate dehydrogenase E1 component: F7R58_03645; dihydrolipoyl dehydrogenase: lpdA; 2-oxoglutarate dehydrogenase E2 component (dihydrolipoamide succinyltransferase): odhB, F7R58_06280.
* 2-Hydroxy-2,4-pentadienoate <=> 2-Hydroxy-6-oxonona-2,4-diene-1,9-dioate. 2-Hydroxy-2,4-pentadienoate + Succinate <=> 2-Hydroxy-6-oxonona-2,4-diene-1,9-dioate + H2O (R02603, EC 3.7.1.14). Catalysed by 2-hydroxy-6-oxonona-2,4-dienedioate hydrolase: F7R58_12065.
* (S)-Methylmalonate semialdehyde <=> Methylmalonate. (S)-Methylmalonate semialdehyde + NAD+ + H2O <=> Methylmalonate + NADH + H+ (R03869, EC 1.2.1.3). Catalysed by aldehyde dehydrogenase (NAD+): F7R58_06305.
* Phenylpyruvate <=> 2-Hydroxyphenylacetate. Phenylpyruvate + Oxygen <=> 2-Hydroxyphenylacetate + CO2 (R01372, EC 1.13.11.27). Catalysed by 4-hydroxyphenylpyruvate dioxygenase: hppD.
* L-Phenylalanine <=> 2-Phenylacetamide. L-Phenylalanine + Oxygen <=> 2-Phenylacetamide + CO2 (R00698, EC 1.11.1.21). Catalysed by catalase-peroxidase: katG (F7R58_08040).
* 4-Coumaryl alcohol <=> p-Hydroxyphenyl lignin (R04007, EC 1.11.1.21). Catalysed by catalase-peroxidase: katG.
* Coniferyl alcohol <=> Guaiacyl lignin (R02596, EC 1.11.1.21). Catalysed by catalase-peroxidase: katG.
* Sinapyl alcohol <=> Syringyl lignin (R03919, EC 1.11.1.21). Catalysed by catalase-peroxidase: katG.
* Itaconate <=> Itaconyl-CoA. ATP + Itaconate + CoA <=> ADP + Orthophosphate + Itaconyl-CoA (R02404, EC 6.2.1.5). Catalysed by succinyl-CoA synthetase alpha subunit: sucD; succinyl-CoA synthetase beta subunit: sucC.
* GTP <=> Guanosine 3'-diphosphate 5'-triphosphate. ATP + GTP <=> AMP + Guanosine 3'-diphosphate 5'-triphosphate (R00429, EC 2.7.6.5). Catalysed by GTP diphosphokinase / guanosine-3',5'-bis(diphosphate) 3'-diphosphatase: F7R58_05890.
* Guanosine 3'-diphosphate 5'-triphosphate <=> Guanosine 3',5'-bis(diphosphate). Guanosine 3'-diphosphate 5'-triphosphate + H2O <=> Guanosine 3',5'-bis(diphosphate) + Orthophosphate (R03409, EC 3.6.1.11, 3.6.1.40). Catalysed by exopolyphosphatase / guanosine-5'-triphosphate,3'-diphosphate pyrophosphatase: F7R58_05635.
* Guanosine 3',5'-bis(diphosphate) <=> GDP. Guanosine 3',5'-bis(diphosphate) + H2O <=> GDP + Diphosphate (R00336, EC 3.1.7.2). Catalysed by GTP diphosphokinase / guanosine-3',5'-bis(diphosphate) 3'-diphosphatase: F7R58_05890.
* GDP <=> GTP. GTP + Pyruvate <=> GDP + Phosphoenolpyruvate (R00430, EC 2.7.1.40). Catalysed by pyruvate kinase: pyk.
* Guanine <=> GMP. GMP + Diphosphate <=> Guanine + 5-Phospho-alpha-D-ribose 1-diphosphate (R01229, EC 2.4.2.8). Catalysed by hypoxanthine phosphoribosyltransferase: F7R58_10290.
* Xanthine <=> Xanthosine 5'-phosphate. Xanthosine 5'-phosphate + Diphosphate <=> Xanthine + 5-Phospho-alpha-D-ribose 1-diphosphate (R02142, EC 2.4.2.8). Catalysed by hypoxanthine phosphoribosyltransferase: F7R58_10290.
* Xanthosine 5'-phosphate <=> Xanthosine. Xanthosine 5'-phosphate + H2O <=> Xanthosine + Orthophosphate (R02719, EC 3.1.3.5). Catalysed by 5'-nucleotidase: F7R58_03085; 5'/3'-nucleotidase: surE.
* Xanthosine <=> Xanthine. Xanthosine + Orthophosphate <=> Xanthine + alpha-D-Ribose 1-phosphate (R02297, EC 2.4.2.1). Catalysed by purine-nucleoside phosphorylase: deoD.
* dGTP <=> dGMP. dGTP + H2O <=> dGMP + Diphosphate (R01855, EC 3.6.1.-). Catalysed by XTP/dITP diphosphohydrolase: rdgB (F7R58_07475).
* dGTP <=> Deoxyguanosine. dGTP + H2O <=> Deoxyguanosine + Triphosphate (R01856, EC 3.1.5.1). Catalysed by dGTPase: dgt (F7R58_04525).
* Deoxyguanosine <=> dGMP. dGMP + H2O <=> Deoxyguanosine + Orthophosphate (R01968, EC 3.1.3.5). Catalysed by 5'-nucleotidase: F7R58_03085; 5'/3'-nucleotidase: surE.
* Deoxyguanosine <=> Guanine. Deoxyguanosine + Orthophosphate <=> Guanine + 2-Deoxy-D-ribose 1-phosphate (R01969, EC 2.4.2.1). Catalysed by purine-nucleoside phosphorylase: deoD.
* Dihydrofolate <=> Folate. Dihydrofolate + NAD+ <=> Folate + NADH + H+ (R02235, EC 1.5.1.3). Catalysed by dihydrofolate reductase: F7R58_11120.
* Folate <=> Tetrahydrofolate. Tetrahydrofolate + 2 NAD+ <=> Folate + 2 NADH + 2 H+ (R00937, EC 1.5.1.3). Catalysed by dihydrofolate reductase: F7R58_11120.
* Folinic acid <=> 5,10-Methenyltetrahydrofolate. ATP + Folinic acid + H+ <=> ADP + Orthophosphate + 5,10-Methenyltetrahydrofolate (R02301, EC 6.3.3.2). Catalysed by 5-formyltetrahydrofolate cyclo-ligase: F7R58_01470.
* Tetrahydrofolate <=> 10-Formyltetrahydrofolate. L-Methionyl-tRNA + 10-Formyltetrahydrofolate <=> Tetrahydrofolate + N-Formylmethionyl-tRNA (R03940, EC 2.1.2.9). Catalysed by methionyl-tRNA formyltransferase: F7R58_10010.
* Tetrahydrofolate <=> 5,10-Methenyltetrahydrofolate. 5'-Phosphoribosylglycinamide + 5,10-Methenyltetrahydrofolate + H2O <=> 5'-Phosphoribosyl-N-formylglycinamide + Tetrahydrofolate (R04326, EC 2.1.2.2). Catalysed by phosphoribosylglycinamide formyltransferase 1: purN.
* Folate <=> Tetrahydrofolate. Tetrahydrofolate + 2 NADP+ <=> Folate + 2 NADPH + 2 H+ (R00940, EC 1.5.1.3). Catalysed by dihydrofolate reductase: F7R58_11120.
* Dihydrofolate <=> Folate. Dihydrofolate + NADP+ <=> Folate + NADPH + H+ (R02236, EC 1.5.1.3). Catalysed by dihydrofolate reductase: F7R58_11120.
* Adenosine <=> Adenine. Adenosine + Orthophosphate <=> Adenine + alpha-D-Ribose 1-phosphate (R01561, EC 2.4.2.1). Catalysed by purine-nucleoside phosphorylase: deoD.
* AMP <=> Adenine. AMP + Diphosphate <=> Adenine + 5-Phospho-alpha-D-ribose 1-diphosphate (R00190, EC 2.4.2.7). Catalysed by adenine phosphoribosyltransferase: F7R58_00310.
* dATP <=> dADP. dATP + Pyruvate <=> dADP + Phosphoenolpyruvate (R01138, EC 2.7.1.40). Catalysed by pyruvate kinase: pyk.
* dADP <=> dAMP. ATP + dAMP <=> ADP + dADP (R01547, EC 2.7.4.3). Catalysed by adenylate kinase: F7R58_10295.
* dAMP <=> Deoxyadenosine. dAMP + H2O <=> Deoxyadenosine + Orthophosphate (R02088, EC 3.1.3.5). Catalysed by 5'-nucleotidase: F7R58_03085; 5'/3'-nucleotidase: surE.
* Deoxyadenosine <=> Adenine. Deoxyadenosine + Orthophosphate <=> Adenine + 2-Deoxy-D-ribose 1-phosphate (R02557, EC 2.4.2.1). Catalysed by purine-nucleoside phosphorylase: deoD.
* dAMP <=> Deoxyadenosine. ATP + Deoxyadenosine <=> ADP + dAMP (R02089, EC 2.7.1.76). Catalysed by deoxyadenosine/deoxycytidine kinase: F7R58_04465.
* L-Methionine <=> Methanethiol. L-Methionine + H2O <=> Methanethiol + Ammonia + 2-Oxobutanoate (R00654, EC 4.4.1.11). Catalysed by methionine-gamma-lyase: F7R58_07295.
* L-Methionine <=> L-Methionine S-oxide. L-Methionine + Thioredoxin disulfide + H2O <=> L-Methionine S-oxide + Thioredoxin (R02025, EC 1.8.4.14). Catalysed by L-methionine (R)-S-oxide reductase: F7R58_09000.
* Cob(I)yrinate a,c diamide <=> Adenosyl cobyrinate a,c diamide. Cob(I)yrinate a,c diamide + ATP <=> Adenosyl cobyrinate a,c diamide + Triphosphate (R05220, EC 2.5.1.17). Catalysed by cob(I)alamin adenosyltransferase: F7R58_04350.
* 1-(5'-Phosphoribosyl)-5-amino-4-imidazolecarboxamide <=> 5-Amino-4-imidazolecarboxyamide. 1-(5'-Phosphoribosyl)-5-amino-4-imidazolecarboxamide + Diphosphate <=> 5-Amino-4-imidazolecarboxyamide + 5-Phospho-alpha-D-ribose 1-diphosphate (R04378, EC 2.4.2.7). Catalysed by adenine phosphoribosyltransferase: F7R58_00310.
* Hypoxanthine <=> Deoxyinosine. Deoxyinosine + Orthophosphate <=> Hypoxanthine + 2-Deoxy-D-ribose 1-phosphate (R02748, EC 2.4.2.1). Catalysed by purine-nucleoside phosphorylase: deoD.
* IMP <=> Hypoxanthine. IMP + Diphosphate <=> Hypoxanthine + 5-Phospho-alpha-D-ribose 1-diphosphate (R01132, EC 2.4.2.8). Catalysed by hypoxanthine phosphoribosyltransferase: F7R58_10290.
* IMP <=> GMP. IMP + Ammonia + NADP+ <=> GMP + NADPH + H+ (R01134, EC 1.7.1.7). Catalysed by GMP reductase: F7R58_12205.
* Dimethylallyl diphosphate <=> tRNA containing 6-isopentenyladenosine. Dimethylallyl diphosphate + tRNA adenine <=> Diphosphate + tRNA containing 6-isopentenyladenosine (R01122, EC 2.5.1.75). Catalysed by tRNA dimethylallyltransferase: miaA (F7R58_09895).
* 3-Methyl-2-oxobutanoic acid <=> [Dihydrolipoyllysine-residue (2-methylpropanoyl)transferase] S-(2-methylpropanoyl)dihydrolipoyllysine. 3-Methyl-2-oxobutanoic acid + Enzyme N6-(lipoyl)lysine <=> [Dihydrolipoyllysine-residue (2-methylpropanoyl)transferase] S-(2-methylpropanoyl)dihydrolipoyllysine + CO2 (R01701, EC 1.2.4.4). Catalysed by 2-oxoisovalerate dehydrogenase E1 component: F7R58_03200.
* 2-Oxobutanoate <=> 2-(alpha-Hydroxypropyl)thiamine diphosphate. 2-Oxobutanoate + Thiamin diphosphate <=> 2-(alpha-Hydroxypropyl)thiamine diphosphate + CO2 (R10996, EC 1.2.4.4). Catalysed by 2-oxoisovalerate dehydrogenase E1 component: F7R58_03200.
* 2-(alpha-Hydroxypropyl)thiamine diphosphate <=> Enzyme N6-(S-propyldihydrolipoyl)lysine. 2-(alpha-Hydroxypropyl)thiamine diphosphate + Enzyme N6-(lipoyl)lysine <=> Enzyme N6-(S-propyldihydrolipoyl)lysine + Thiamin diphosphate (R10997, EC 1.2.4.4). Catalysed by 2-oxoisovalerate dehydrogenase E1 component: F7R58_03200.
* (S)-3-Methyl-2-oxopentanoic acid <=> [Dihydrolipoyllysine-residue (2-methylpropanoyl)transferase] S-(2-methylbutanoyl)dihydrolipoyllysine. (S)-3-Methyl-2-oxopentanoic acid + Enzyme N6-(lipoyl)lysine <=> [Dihydrolipoyllysine-residue (2-methylpropanoyl)transferase] S-(2-methylbutanoyl)dihydrolipoyllysine + CO2 (R04225, EC 1.2.4.4). Catalysed by 2-oxoisovalerate dehydrogenase E1 component: F7R58_03200.
* D-Fructose 1-phosphate <=> Glycerone phosphate. D-Fructose 1-phosphate <=> Glycerone phosphate + D-Glyceraldehyde (R02568, EC 4.1.2.13). Catalysed by fructose-bisphosphate aldolase, class II: fbaA.
* beta-D-Glucose <=> beta-D-Glucose 6-phosphate. ATP + beta-D-Glucose <=> ADP + beta-D-Glucose 6-phosphate (R01600, EC 2.7.1.2). Catalysed by glucokinase: F7R58_08655; glucokinase: F7R58_12085.
* CTP <=> CMP. CTP + H2O <=> CMP + Diphosphate (R00515, EC 3.6.1.-). Catalysed by nucleoside triphosphate pyrophosphatase: maf (F7R58_12500).
* CMP <=> Cytidine. CMP + H2O <=> Cytidine + Orthophosphate (R00511, EC 3.1.3.5). Catalysed by 5'-nucleotidase: F7R58_03085; 5'/3'-nucleotidase: surE.
* Cytidine <=> Uridine. Cytidine + H2O <=> Uridine + Ammonia (R01878, EC 3.5.4.5). Catalysed by cytidine deaminase: cdd (F7R58_07440).
* CMP <=> Cytidine. ATP + Cytidine <=> ADP + CMP (R00513, EC 2.7.1.48). Catalysed by uridine kinase: F7R58_04560.
* CMP <=> Cytidine. UTP + Cytidine <=> UDP + CMP (R00516). Catalysed by uridine kinase: F7R58_04560.
* CMP <=> Cytidine. GTP + Cytidine <=> GDP + CMP (R00517, EC 2.7.1.48). Catalysed by uridine kinase: F7R58_04560.
* CMP <=> Cytidine. dATP + Cytidine <=> dADP + CMP (R01548). Catalysed by uridine kinase: F7R58_04560.
* CMP <=> Cytidine. dGTP + Cytidine <=> dGDP + CMP (R02091). Catalysed by uridine kinase: F7R58_04560.
* CMP <=> Cytidine. dCTP + Cytidine <=> dCDP + CMP (R02371). Catalysed by uridine kinase: F7R58_04560.
* CMP <=> Cytidine. dUTP + Cytidine <=> dUDP + CMP (R02372). Catalysed by uridine kinase: F7R58_04560.
* CDP <=> CMP. ATP + CMP <=> ADP + CDP (R00512, EC 2.7.4.25). Catalysed by CMP/dCMP kinase: F7R58_03710.
* dUMP <=> dCMP. dCMP + H2O <=> dUMP + Ammonia (R01663, EC 3.5.4.12). Catalysed by dCMP deaminase: F7R58_11705.
* L-Serine <=> Dehydroalanine. L-Serine <=> Dehydroalanine + H2O (R00590, EC 4.3.1.17). Catalysed by L-serine dehydratase: F7R58_08640.
* L-Serine <=> L-Cysteine. L-Serine + Hydrogen sulfide <=> L-Cysteine + H2O (R00891, EC 4.2.1.22). Catalysed by cystathionine beta-synthase: F7R58_06025, F7R58_07070.
* L-Serine <=> 5,10-Methylenetetrahydromethanopterin. L-Serine + 5,6,7,8-Tetrahydromethanopterin <=> 5,10-Methylenetetrahydromethanopterin + Glycine + H2O (R09099, EC 2.1.2.1). Catalysed by glycine hydroxymethyltransferase: F7R58_09440.
* Chitobiose <=> N-Acetyl-D-glucosamine. Chitobiose + H2O <=> 2 N-Acetyl-D-glucosamine (R00022, EC 3.2.1.52). Catalysed by beta-N-acetylhexosaminidase: F7R58_01935.
* Uroporphyrinogen I <=> Coproporphyrinogen I. Uroporphyrinogen I <=> Coproporphyrinogen I + 4 CO2 (R04972, EC 4.1.1.37). Catalysed by uroporphyrinogen decarboxylase: hemE.
* Protoporphyrin <=> Magnesium protoporphyrin. ATP + Protoporphyrin + Magnesium cation + H2O <=> ADP + Orthophosphate + Magnesium protoporphyrin + 2 H+ (R03877, EC 6.6.1.1). Catalysed by magnesium chelatase subunit I: F7R58_07330.
* alpha-D-Ribose 1-phosphate <=> D-Ribose 5-phosphate (R01057, EC 5.4.2.2). Catalysed by phosphoglucomutase: F7R58_05955.
* UMP <=> UTP. UTP + H2O <=> UMP + Diphosphate (R00662, EC 3.6.1.-). Catalysed by nucleoside triphosphate pyrophosphatase: maf.
* UMP <=> Uridine. UMP + H2O <=> Uridine + Orthophosphate (R00963, EC 3.1.3.5). Catalysed by 5'-nucleotidase: F7R58_03085; 5'/3'-nucleotidase: surE.
* UMP <=> Uracil. UMP + Diphosphate <=> Uracil + 5-Phospho-alpha-D-ribose 1-diphosphate (R00966, EC 2.4.2.9). Catalysed by uracil phosphoribosyltransferase: F7R58_09780.
* UMP <=> Uridine. UTP + Uridine <=> UDP + UMP (R00967). Catalysed by uridine kinase: F7R58_04560.
* UMP <=> Uridine. GTP + Uridine <=> GDP + UMP (R00968, EC 2.7.1.48). Catalysed by uridine kinase: F7R58_04560.
* UMP <=> Uridine. ITP + Uridine <=> IDP + UMP (R00970). Catalysed by uridine kinase: F7R58_04560.
* UMP <=> Uridine. dGTP + Uridine <=> dGDP + UMP (R01880). Catalysed by uridine kinase: F7R58_04560.
* UMP <=> Uridine. dTTP + Uridine <=> dTDP + UMP (R02097). Catalysed by uridine kinase: F7R58_04560.
* UMP <=> Uridine. dCTP + Uridine <=> dCDP + UMP (R02327). Catalysed by uridine kinase: F7R58_04560.
* UMP <=> Uridine. dUTP + Uridine <=> dUDP + UMP (R02332). Catalysed by uridine kinase: F7R58_04560.
